Path2Models BMID000000141176: Fructose and mannose metabolism
Organism: Erythrobacter litoralis (strain HTCC2594)
15 reactions and 23 genes.
The model assigns no subsystems; reactions are grouped by the KEGG pathway of their KEGG reaction, so a group may be only a fragment of its pathway. Arrows are two-way because the pipeline did not curate directions.

1. D-fructose-1,6-bisphosphate D-glyceraldehyde-3-phosphate-lyase (glycerone-phosphate-forming), EC 4.1.2.13
   D-fructofuranose 1,6-bisphosphate(4-) <=> D-glyceraldehyde 3-phosphate + glycerone phosphate  (intracellular)
   Genes: ELI_05235 or MetaCyc_GHLE_1072_MONOMER

2. D-glyceraldehyde-3-phosphate aldose-ketose-isomerase, EC 5.3.1.1
   glycerone phosphate <=> D-glyceraldehyde 3-phosphate  (intracellular)
   Genes: ELI_06470 or MetaCyc_GHLE_1324_MONOMER

3. D-Fructose 1-phosphate D-glyceraldehyde-3-phosphate-lyase, EC 4.1.2.13
   D-glyceraldehyde + glycerone phosphate <=> D-fructofuranose 1-phosphate(2-)  (intracellular)
   Genes: ELI_05235 or MetaCyc_GHLE_1072_MONOMER

4. D-Fructose-1,6-bisphosphate 1-phosphohydrolase, EC 3.1.3.11
   H2O + D-fructofuranose 1,6-bisphosphate(4-) <=> beta-D-fructofuranose 6-phosphate(2-) + phosphate  (intracellular)
   Genes: ELI_13785 or MetaCyc_GHLE_1038_MONOMER or MetaCyc_GHLE_1079_MONOMER or MetaCyc_GHLE_2809_MONOMER or MetaCyc_GHLE_2805_MONOMER

5. ATP:D-fructose 6-phosphotransferase, EC 2.7.1.1, 2.7.1.4
   H(+) + ADP + beta-D-fructofuranose 6-phosphate(2-) <=> beta-D-fructofuranose + ATP  (intracellular)
   Genes: ELI_00790 or ELI_04230 or MetaCyc_GHLE_867_MONOMER

6. D-mannose-6-phosphate aldose-ketose-isomerase, EC 5.3.1.8
   beta-D-fructofuranose 6-phosphate(2-) <=> D-mannopyranose 6-phosphate(2-)  (intracellular)
   Genes: ELI_13425 or ELI_13430 or MetaCyc_GHLE_2730_MONOMER

7. Protein-N(pai)-phosphohistidine:sugar N(pai)-phosphotransferase, EC 2.7.1.69
   2 H(+) + D-mannopyranose 6-phosphate(2-) + Protein histidine <=> D-mannopyranose + Protein N(pi)-phospho-L-histidine  (intracellular)
   Genes: ELI_02115

8. ATP:D-mannose 6-phosphotransferase, EC 2.7.1.1, 2.7.1.7
   H(+) + D-mannopyranose 6-phosphate(2-) + ADP <=> D-mannopyranose + ATP  (intracellular)
   Genes: ELI_02115

9. D-mannose 6-phosphate 1,6-phosphomutase, EC 5.4.2.8
   alpha-D-mannose 1-phosphate(2-) <=> D-mannopyranose 6-phosphate(2-)  (intracellular)
   Genes: ELI_13715 or MetaCyc_GHLE_2504_MONOMER

10. ATP:D-fructose-6-phosphate 1-phosphotransferase, EC 2.7.1.11
   H(+) + D-fructofuranose 1,6-bisphosphate(4-) + ADP <=> ATP + beta-D-fructofuranose 6-phosphate(2-)  (intracellular)
   Genes: ELI_13785

11. diphosphate:D-fructose-6-phosphate 1-phosphotransferase, EC 2.7.1.90
   H(+) + D-fructofuranose 1,6-bisphosphate(4-) + phosphate <=> diphosphate(3-) + beta-D-fructofuranose 6-phosphate(2-)  (intracellular)
   Genes: ELI_13785

12. GTP:alpha-D-mannose-1-phosphate guanylyltransferase, EC 2.7.7.13
   H(+) + GTP + alpha-D-mannose 1-phosphate(2-) <=> diphosphate(3-) + GDP-alpha-D-mannose  (intracellular)
   Genes: ELI_13430 or MetaCyc_GHLE_2731_MONOMER

13. GDP-mannose 4,6-hydro-lyase (GDP-4-dehydro-6-deoxy-D-mannose-forming), EC 4.2.1.47
   H2O + GDP-4-dehydro-6-deoxy-alpha-D-mannose(2-) <=> GDP-alpha-D-mannose  (intracellular)
   Genes: ELI_13420 or MetaCyc_GHLE_2729_MONOMER

14. GDP:D-mannose-1-phosphate guanylyltransferase, EC 2.7.7.22
   H(+) + GDP-alpha-D-mannose + phosphate <=> H(+) + GDP(2-) + alpha-D-mannose 1-phosphate(2-)  (intracellular)
   Genes: ELI_13430

15. GDP-L-fucose:NADP+ 4-oxidoreductase (3,5-epimerizing), EC 1.1.1.271
   H(+) + GDP-4-dehydro-6-deoxy-alpha-D-mannose(2-) + NADPH <=> GDP-beta-L-fucose(2-) + NADP(+)  (intracellular)
   Genes: ELI_13460 or MetaCyc_GHLE_2737_MONOMER